adipate biosynthesis in an organism or community that the file does not name
Subsystem of filtered-Reactions.tbl (DriesClose/Validation-PaRMMoSaHN), a genome-scale metabolic model of an organism or community that the file does not name. It holds 20 reactions and 3 genes.

1. Succinyl-CoA:acetyl-CoA C-acyltransferase, EC 2.3.1.9, 2.3.1.16
   CoA + 3-Oxoadipyl-CoA => Acetyl-CoA + Succinyl-CoA  (cytosol)
   Genes: EGBHEG_13825 or EGBHEG_24725

2. (S)-3-Hydroxybutanoyl-CoA:NAD+ oxidoreductase, EC 1.1.1.35
   NAD + (S)-3-Hydroxybutyryl-CoA <=> H+ + NADH + Acetoacetyl-CoA  (cytosol)
   Genes: EGBHEG_23535

3. (S)-3-Hydroxyhexadecanoyl-CoA:NAD+ oxidoreductase, EC 1.1.1.35
   NAD + (S)-3-Hydroxyhexadecanoyl-CoA <=> H+ + NADH + 3-Oxopalmitoyl-CoA  (cytosol)
   Genes: EGBHEG_23535

4. (S)-3-Hydroxydodecanoyl-CoA:NAD+ oxidoreductase, EC 1.1.1.35
   NAD + (S)-3-Hydroxydodecanoyl-CoA <=> H+ + NADH + 3-Oxododecanoyl-CoA  (cytosol)
   Genes: EGBHEG_23535

5. (S)-Hydroxydecanoyl-CoA:NAD+ oxidoreductase, EC 1.1.1.35
   NAD + (S)-Hydroxydecanoyl-CoA <=> H+ + NADH + 3-Oxodecanoyl-CoA  (cytosol)
   Genes: EGBHEG_23535

6. (S)-Hydroxyoctanoyl-CoA:NAD+ oxidoreductase, EC 1.1.1.35
   NAD + (S)-Hydroxyoctanoyl-CoA <=> H+ + NADH + 3-Oxooctanoyl-CoA  (cytosol)
   Genes: EGBHEG_23535

7. (S)-Hydroxyhexanoyl-CoA:NAD+ oxidoreductase, EC 1.1.1.35
   NAD + (S)-Hydroxyhexanoyl-CoA <=> H+ + NADH + 3-Oxohexanoyl-CoA  (cytosol)
   Genes: EGBHEG_23535

8. 3alpha,7alpha,24-trihydroxy-5beta-cholestanoyl-CoA:NAD+ oxidoreductase, EC 1.1.1.35
   NAD + 3alpha,7alpha,24-Trihydroxy-5beta-cholestanoyl-CoA <=> H+ + NADH + 3alpha,7alpha-Dihydroxy-5beta-24-oxocholestanoyl-CoA  (cytosol)
   Genes: EGBHEG_23535

9. 3alpha,7alpha,12alpha,24-tetrahydroxy-5beta-cholestanoyl-CoA:NAD+ oxidoreductase, EC 1.1.1.35
   NAD + 3alpha,7alpha,12alpha,24-Tetrahydroxy-5beta-cholestanoyl-CoA <=> H+ + NADH + 3alpha,7alpha,12alpha-Trihydroxy-5beta-24-oxocholestanoyl-CoA  (cytosol)
   Genes: EGBHEG_23535

10. 3alpha,7alpha,12alpha,24-tetrahydroxy-5beta-cholestanoyl-CoA:NAD+ oxidoreductase, EC 1.1.1.35
   NAD + (24R,25R)-3alpha,7alpha,12alpha,24-Tetrahydroxy-5beta-cholestan-26- oyl-CoA <=> H+ + NADH + 3alpha,7alpha,12alpha-Trihydroxy-5beta-24-oxocholestanoyl-CoA  (cytosol)
   Genes: EGBHEG_23535

11. (3S)-3-Hydroxyacyl-CoA:NAD+ oxidoreductase, EC 1.1.1.35
   NAD + (Hydroxymethylphenyl)succinyl-CoA <=> H+ + NADH + Benzoylsuccinyl-CoA  (cytosol)
   Genes: EGBHEG_23535

12. (S)-3-hydroxyacyl-CoA:NAD+ oxidoreductase, EC 1.1.1.35
   H+ + NADH + 3-Oxoadipyl-CoA => NAD + (3S)-3-Hydroxyadipyl-CoA  (cytosol)
   Genes: EGBHEG_23535

13. (3S)-3-Hydroxyacyl-CoA:NAD+ oxidoreductase, EC 1.1.1.35
   NAD + (S)-3-Hydroxyacyl-CoA <=> H+ + NADH + 3-Oxoacyl-CoA  (cytosol)
   Genes: EGBHEG_23535

14. (S)-3-Hydroxytetradecanoyl-CoA:NAD+ oxidoreductase, EC 1.1.1.35
   H+ + NADH + 3-Oxotetradecanoyl-CoA => NAD + (S)-3-Hydroxytetradecanoyl-CoA  (cytosol)
   Genes: EGBHEG_23535

15. rxn07680, EC 1.1.1.35
   NAD + 3-Hydroxy-OPC8-CoA <=> H+ + NADH + 3-Oxo-OPC8-CoA  (cytosol)
   Genes: EGBHEG_23535

16. rxn07684, EC 1.1.1.35
   NAD + 3-Hydroxy-OPC6-CoA <=> H+ + NADH + 3-Oxo-OPC6-CoA  (cytosol)
   Genes: EGBHEG_23535

17. rxn07688, EC 1.1.1.35
   NAD + 3-Hydroxy-OPC4-CoA <=> H+ + NADH + 3-Oxo-OPC4-CoA  (cytosol)
   Genes: EGBHEG_23535

18. 3-hydroxy-5-methylhex-4-enoyl-CoA:NAD+ oxidoreductase, EC 1.1.1.35
   NAD + 3-Hydroxy-5-methylhex-4-enoyl-CoA <=> H+ + NADH + 5-Methyl-3-oxo-4-hexenoyl-CoA  (cytosol)
   Genes: EGBHEG_23535

19. 3-hydroxyacyl-CoA dehydrogenase (3-oxooctadecanoyl-CoA), EC 1.1.1.35
   NAD + (S)-3-Hydroxyoctadecanoyl-CoA => H+ + NADH + 3-Oxostearoyl-CoA  (cytosol)
   Genes: EGBHEG_23535

20. 3-Hydroxy-2-methylpropanoate:NAD+ oxidoreductase, EC 1.1.1.35
   NAD + (2R)-3-hydroxy-2-methylpropanoate <=> H+ + NADH + (2S)-2-methyl-3-oxopropanoate  (cytosol)
   Genes: EGBHEG_23535